Pathway: Vancomycin resistance - Brachyspira pilosicoli P43/6/78
KEGG pathway bpip01502
Organism: Brachyspira pilosicoli P43/6/78 (Prokaryotes > Bacteria > Spirochaetota > Brachyspira)
Genes are placed on KEGG's reference pathway by orthology. The organism may not use every step.
Only part of this genome's gene assignments is listed here.
Class: Human Diseases > Drug resistance: antimicrobial

Vancomycin (VCM) is a glycopeptide antibiotic agent that inhibits the synthesis of peptidolgycan in the production of bacterial cell walls. It is active in most Gram-positive bacteria and acts by binding to the D-Ala-D-Ala C-terminus of pentapeptide, thus blocking the addition of subunits to the peptidoglycan backbone. The resistance to VCM was first described among enterococci in the late 1980s in Europe. Subsequently, vancomycin-resistant enteococci (VRE) have been observed in many countries. The genes encoding resistance are carried on plasmids that can tranfer themselves from cell to cell and on tranponsons that can jump from plamids to the chromosome. Up to now, at least six resistance operon types are characterized, namely VanA, VanB, VanC, VanD, VanE and VanG. The VanA and VanB operons are detected on plasmids or in the chromosome, whereas the rest are found in the chromosome. In addition, Streptomyces, which is non-pathogenic, non-glycopeptide-producing actinomycete, also shows high-level resistance to VCM. In Streptomyces, novel genes (vanK and vanJ) are characterized with no counterparts found in the resistance clusters of pathogenic bacteria. The expression of vancomycin resistance pathway is induced by the VanS-VanR two component system, and D-Ala-D-Lac or D-Ala-D-Ser dipsipeptides are formed in place of D-Ala-D-Ala dipeptide. Thus, VCM cannot bind to pentadepsipeptide[D-Lac] or pentadepsipeptide[D-Ser]. The D-Ala-D-Lac variation shows high levels of resistance to VCM, especially in VanA type, wheras the D-Ala-D-Ser variation shows low levels of resistance. The modified pepidoglycan can interact with cross-linking enzymes (PBPs), thus cell wall is successfully formed.

[Genes]
BPP43_05395: phospho N-acetylmuramoyl pentapeptide transferase [K01000; EC 2.7.8.13]
BPP43_08740: alanine racemase [K01775; EC 5.1.1.1]
BPP43_08920: D-alanine-D-alanine ligase [K01921; EC 6.3.2.4]
BPP43_03460: UDP-N-acetylmuramoylalanyl-glutamyl-2,6-diaminopimelate-alanyl-alanine ligase [K01929; EC 6.3.2.10]
BPP43_03295: N-acetylglucosaminyl transferase [K02563; EC 2.4.1.227]

[Related pathways]
Peptidoglycan biosynthesis
